One subsystem of KBase model GCF_000025205.1, a genome-scale metabolic model of Gardnerella vaginalis 409-05: 8 reactions and 2 genes.
The model file names no subsystems; reactions are grouped by the subsystem or pathway that their identifiers have in BiGG, VMH, KEGG or MetaCyc, so a group may be only a fragment of its pathway.

1. L-Isoleucine:2-oxoglutarate aminotransferase, EC 2.6.1.42
   2-Oxoglutarate + L-Isoleucine <-> L-Glutamate + 3MOP  (cytosol)
   Genes: HMPREF0424_RS04145

2. L-Valine:2-oxoglutarate aminotransferase, EC 2.6.1.42, 2.6.1.6
   2-Oxoglutarate + L-Valine <-> L-Glutamate + 3-Methyl-2-oxobutanoate  (cytosol)
   Genes: HMPREF0424_RS04145

3. L-Leucine:2-oxoglutarate aminotransferase, EC 2.6.1.42, 2.6.1.6, 2.6.1.67
   2-Oxoglutarate + L-Leucine <-> L-Glutamate + 4MOP  (cytosol)
   Genes: HMPREF0424_RS04145

4. acetyl-CoA:propanoyl-CoA 2-C-acetyltransferase, EC 2.3.1.16, 2.3.1.9
   Acetyl-CoA + Propionyl-CoA <-> CoA + 2-Methylacetoacetyl-CoA  (cytosol)
   Genes: HMPREF0424_RS01790

5. (2S,3S)-3-hydroxy-2-methylbutanoyl-CoA:NAD+ oxidoreductase, EC 1.1.1.178, 1.1.1.35
   NADH + H+ + 2-Methylacetoacetyl-CoA -> NAD + 2-methyl-3-hydroxy-butyryl-CoA  (cytosol)

6. (2S,3S)-3-Hydroxy-2-methylbutanoyl-CoA hydro-liase, EC 4.2.1.17
   2-methyl-3-hydroxy-butyryl-CoA -> H2O + Tiglyl-CoA  (cytosol)

7. (S)-3-Hydroxy-3-methylglutaryl-CoA hydro-lyase (trans-3-methylglutaconyl-CoA-forming), EC 4.2.1.18
   HMG-CoA -> H2O + 3-Methylglutaconyl-CoA  (cytosol)

8. 3-Methylcrotonoyl-CoA:carbon-dioxide ligase (ADP-forming), EC 6.4.1.4
   ADP + Phosphate + H+ + 3-Methylglutaconyl-CoA -> ATP + H2CO3 + Dimethylacryloyl-CoA  (cytosol)

Subsystem: Valine, leucine and isoleucine degradation